One subsystem of EMBL GEMs Sphingobium amiense NBRC 102518, a genome-scale metabolic model of Sphingobium amiense NBRC 102518: 30 reactions and 20 genes.
The model file names no subsystems; reactions are grouped by the subsystem or pathway that their identifiers have in BiGG, VMH, KEGG or MetaCyc, so a group may be only a fragment of its pathway.

1. L-alanyl-gamma-glutamate epimerase, EC 5.1.1.20
   L-alanine-D-glutamate <-> L-alanine-L-glutamate  (cytosol)
   Genes: WP_066700992.1 or WP_066703636.1

2. L-alanyl-gamma-L-glutamate peptidase, EC 3.4.13.18
   L-alanine-L-glutamate + H2O -> L-Alanine + L-Glutamate  (cytosol)

3. Murein D,D-endopeptidase (murein4px4px4p) (periplasm)
   H2O + Three disacharide linked murein units (tetrapeptide crosslinked tetrapeptide (A2pm->D-ala) & tetrapeptide corsslinked tetrapeptide (A2pm->D-ala)) (middle of chain) -> Three disacharide linked murein units (tetrapeptide crosslinked tetrapeptide (A2pm->D-ala), one uncrosslinked tetrapaptide) (middle of chain)  (periplasm)

4. Murein lytic transglycosylase (murein4px4p4p) (periplasm)
   Three disacharide linked murein units (tetrapeptide crosslinked tetrapeptide (A2pm->D-ala), one uncrosslinked tetrapaptide) (middle of chain) -> N-Acetyl-D-glucosamine(anhydrous)N-Acetylmuramyl-tetrapeptide + Two disacharide linked murein units, tetrapeptide corsslinked tetrapeptide (A2pm->D-ala) (middle of chain)  (periplasm)
   Genes: WP_066696008.1 or WP_066697632.1 or WP_066703711.1 or WP_066704288.1

5. N-Acetyl-D-glucosamine(anhydrous)N-Acetylmuramyl-tetrapeptide amidase (periplasm)
   N-Acetyl-D-glucosamine(anhydrous)N-Acetylmuramyl-tetrapeptide + H2O -> L-alanine-D-glutamate-meso-2,6-diaminoheptanedioate-D-alanine + N-Acetyl-D-glucosamine(anhydrous)N-Acetylmuramic acid  (periplasm)
   Genes: WP_066696557.1

6. Tetrapeptide (LalaDgluMdapDala) transport via ABC system (periplasm)
   ATP [cytosol] + H2O [cytosol] + L-alanine-D-glutamate-meso-2,6-diaminoheptanedioate-D-alanine [periplasm] -> L-alanine-D-glutamate-meso-2,6-diaminoheptanedioate-D-alanine [cytosol] + ADP [cytosol] + H+ [cytosol] + Phosphate [cytosol]

7. Tetrapeptide L,D-carboxypeptidase
   L-alanine-D-glutamate-meso-2,6-diaminoheptanedioate-D-alanine + H2O -> L-alanine-D-glutamate-meso-2,6-diaminoheptanedioate + D-Alanine  (cytosol)
   Genes: WP_066703726.1

8. UDP-N-acetylmuramate:L-alanyl-gamma-D-glutamyl-meso-diaminopimelate ligase
   L-alanine-D-glutamate-meso-2,6-diaminoheptanedioate + ATP + UDP-N-acetylmuramate -> ADP + H+ + Phosphate + UDP-N-acetylmuramoyl-L-alanyl-D-gamma-glutamyl-meso-2,6-diaminopimelate  (cytosol)

9. GlcNAc-anhMurNAc transport in via proton symport (periplasm)
   N-Acetyl-D-glucosamine(anhydrous)N-Acetylmuramic acid [periplasm] + H+ [periplasm] -> N-Acetyl-D-glucosamine(anhydrous)N-Acetylmuramic acid [cytosol] + H+ [cytosol]
   Genes: WP_066701350.1

10. N-Acetyl-D-glucosamine(anhydrous)N-Acetylmuramyl beta -1,4-N-acetylglucosaminidase
   N-Acetyl-D-glucosamine(anhydrous)N-Acetylmuramic acid + H2O -> N-Acetyl-D-glucosamine + 1,6-anhydrous-N-Acetylmuramate  (cytosol)
   Genes: WP_066699280.1 or WP_066700658.1

11. N-acetylglucosamine kinase, EC 2.7.1.59
   N-Acetyl-D-glucosamine + ATP -> N-Acetyl-D-glucosamine 6-phosphate + ADP + H+  (cytosol)

12. 1,6-anhydrous-N-Acetylmuramate kinase
   1,6-anhydrous-N-Acetylmuramate + ATP + H2O -> N-acetylmuramate 6-phosphate + ADP + H+  (cytosol)
   Genes: WP_066697511.1

13. GlcNAc-anhMurNAc tetrapeptide transport in via proton symport (periplasm)
   N-Acetyl-D-glucosamine(anhydrous)N-Acetylmuramyl-tetrapeptide [periplasm] + H+ [periplasm] -> N-Acetyl-D-glucosamine(anhydrous)N-Acetylmuramyl-tetrapeptide [cytosol] + H+ [cytosol]
   Genes: WP_066701350.1

14. N-Acetyl-D-glucosamine(anhydrous)N-Acetylmuramyl-tetrapeptide amidase
   N-Acetyl-D-glucosamine(anhydrous)N-Acetylmuramyl-tetrapeptide + H2O -> L-alanine-D-glutamate-meso-2,6-diaminoheptanedioate-D-alanine + N-Acetyl-D-glucosamine(anhydrous)N-Acetylmuramic acid  (cytosol)
   Genes: WP_066702567.1

15. N-Acetyl-D-glucosamine(anhydrous)N-Acetylmuramyl-tetrapeptide L,D-carboxypeptidase
   N-Acetyl-D-glucosamine(anhydrous)N-Acetylmuramyl-tetrapeptide + H2O -> D-Alanine + N-Acetyl-D-glucosamine(anhydrous)N-Acetylmuramyl-tripeptide  (cytosol)
   Genes: WP_066703726.1

16. N-Acetyl-D-glucosamine(anhydrous)N-Acetylmuramyl-tripeptide amidase
   N-Acetyl-D-glucosamine(anhydrous)N-Acetylmuramyl-tripeptide + H2O -> L-alanine-D-glutamate-meso-2,6-diaminoheptanedioate + N-Acetyl-D-glucosamine(anhydrous)N-Acetylmuramic acid  (cytosol)
   Genes: WP_066702567.1

17. N-Acetyl-D-glucosamine(anhydrous)N-Acetylmuramyl-tripeptide beta -1,4-N-acetylglucosaminidase
   N-Acetyl-D-glucosamine(anhydrous)N-Acetylmuramyl-tripeptide + H2O -> N-Acetyl-D-glucosamine + 1,6-anhydrous-N-Acetylmuramyl-tripeptide  (cytosol)
   Genes: WP_066699280.1 or WP_066700658.1

18. Anhydrous-N-Acetylmuramyl-tripeptide amidase
   1,6-anhydrous-N-Acetylmuramyl-tripeptide + H2O -> L-alanine-D-glutamate-meso-2,6-diaminoheptanedioate + 1,6-anhydrous-N-Acetylmuramate  (cytosol)
   Genes: WP_066702567.1

19. N-Acetyl-D-glucosamine(anhydrous)N-Acetylmuramyl-tetrapeptide beta -1,4-N-acetylglucosaminidase
   N-Acetyl-D-glucosamine(anhydrous)N-Acetylmuramyl-tetrapeptide + H2O -> N-Acetyl-D-glucosamine + 1,6-anhydrous-N-Acetylmuramyl-tetrapeptide  (cytosol)
   Genes: WP_066699280.1 or WP_066700658.1

20. Anhydrous-N-Acetylmuramyl-tetrapeptide amidase
   1,6-anhydrous-N-Acetylmuramyl-tetrapeptide + H2O -> L-alanine-D-glutamate-meso-2,6-diaminoheptanedioate-D-alanine + 1,6-anhydrous-N-Acetylmuramate  (cytosol)
   Genes: WP_066702567.1

21. Anhydrous-N-Acetylmuramyl-tetrapeptide L,D-carboxypeptidase
   1,6-anhydrous-N-Acetylmuramyl-tetrapeptide + H2O -> D-Alanine + 1,6-anhydrous-N-Acetylmuramyl-tripeptide  (cytosol)
   Genes: WP_066703726.1

22. Murein D,D-endopeptidase (murein4px4p) (periplasm)
   H2O + Two disacharide linked murein units, tetrapeptide corsslinked tetrapeptide (A2pm->D-ala) (middle of chain) -> Two linked disacharide tetrapeptide murein units (uncrosslinked, middle of chain)  (periplasm)

23. Murein lytic transglycosylase (murein4p4p) (periplasm)
   Two linked disacharide tetrapeptide murein units (uncrosslinked, middle of chain) -> 2 N-Acetyl-D-glucosamine(anhydrous)N-Acetylmuramyl-tetrapeptide  (periplasm)
   Genes: WP_066696008.1 or WP_066697632.1 or WP_066703711.1 or WP_066704288.1

24. Murein L,D-endopeptidase (murein3px3p) (periplasm)
   H2O + Two disacharide linked murein units, tripeptide crosslinked tripeptide (A2pm->A2pm) (middle of chain) -> Two linked disacharide tripeptide murein units (uncrosslinked, middle of chain)  (periplasm)
   Genes: WP_066698410.1 or WP_066700803.1 or WP_066701442.1 or WP_066702864.1 or WP_083952437.1 or WP_083952443.1 or WP_083952607.1

25. Murein lytic transglycosylase (murein3p3p) (periplasm)
   Two linked disacharide tripeptide murein units (uncrosslinked, middle of chain) -> 2 N-Acetyl-D-glucosamine(anhydrous)N-Acetylmuramyl-tripeptide  (periplasm)
   Genes: WP_066696008.1 or WP_066697632.1 or WP_066703711.1 or WP_066704288.1

26. N-Acetyl-D-glucosamine(anhydrous)N-Acetylmuramyl-tripeptide amidase (periplasm)
   N-Acetyl-D-glucosamine(anhydrous)N-Acetylmuramyl-tripeptide + H2O -> L-alanine-D-glutamate-meso-2,6-diaminoheptanedioate + N-Acetyl-D-glucosamine(anhydrous)N-Acetylmuramic acid  (periplasm)
   Genes: WP_066696557.1

27. Tripeptide (LalaDgluMdap) transport via ABC system (periplasm)
   ATP [cytosol] + H2O [cytosol] + L-alanine-D-glutamate-meso-2,6-diaminoheptanedioate [periplasm] -> L-alanine-D-glutamate-meso-2,6-diaminoheptanedioate [cytosol] + ADP [cytosol] + H+ [cytosol] + Phosphate [cytosol]

28. GlcNAc-anhMurNAc tripeptide transport in via proton symport (periplasm)
   N-Acetyl-D-glucosamine(anhydrous)N-Acetylmuramyl-tripeptide [periplasm] + H+ [periplasm] -> N-Acetyl-D-glucosamine(anhydrous)N-Acetylmuramyl-tripeptide [cytosol] + H+ [cytosol]
   Genes: WP_066701350.1

29. Murein L,D-endopeptidase (murein5px3p) (periplasm)
   H2O + Two disacharide linked murein units, pentapeptide corsslinked tripeptide (A2pm->A2pm) (middle of chain) -> Two linked disacharide pentapeptide and tripeptide murein units (uncrosslinked, middle of chain)  (periplasm)
   Genes: WP_066698410.1 or WP_066700803.1 or WP_066701442.1 or WP_066702864.1 or WP_083952437.1 or WP_083952443.1 or WP_083952607.1

30. Murein lytic transglycosylase (murein4p3p) (periplasm)
   Two linked disacharide tetrapeptide and tripeptide murein units (uncrosslinked, middle of chain) -> N-Acetyl-D-glucosamine(anhydrous)N-Acetylmuramyl-tripeptide + N-Acetyl-D-glucosamine(anhydrous)N-Acetylmuramyl-tetrapeptide  (periplasm)
   Genes: WP_066696008.1 or WP_066697632.1 or WP_066703711.1 or WP_066704288.1

Genes: WP_066703726.1, WP_066702567.1, WP_066696557.1, WP_066699280.1, WP_066700658.1, WP_066701350.1, WP_066700992.1, WP_066703636.1, WP_066697511.1, WP_066698410.1, WP_066700803.1, WP_066701442.1, WP_066702864.1, WP_083952437.1, WP_083952443.1, WP_083952607.1, WP_066696008.1, WP_066697632.1, WP_066703711.1, WP_066704288.1

Subsystem: Murein Recycling